SRR22360842_bin.8 (ParkinsonLab/Chicken_microbiome): pyrimidine deoxyribonucleotides biosynthesis from CTP
Organism: an organism or community that the file does not name
4 reactions and 2 genes.

1. dCMP aminohydrolase, EC 3.5.4.12
   H+ + H2O + dCMP → NH3 + dUMP  (cytosol)
   Genes: k141_5323_2167_1712
   KEGG R01663; MetaNetX MNXR97185

2. ATP:dUMP phosphotransferase, EC 2.7.4.12, 2.7.4.13, 2.7.4.9
   H+ + ATP + dUMP ⇌ ADP + dUDP  (cytosol)
   Genes: k141_35299_3720_3133
   KEGG R02098; MetaNetX MNXR105160

3. ATP:dTMP phosphotransferase, EC 2.7.4.12, 2.7.4.13, 2.7.4.9
   H+ + ATP + dTMP ⇌ ADP + dTDP  (cytosol)
   Genes: k141_35299_3720_3133
   KEGG R02094; MetaNetX MNXR97804

4. dCMP deaminase (CMP), EC 3.5.4.12
   H+ + H2O + CMP → UMP + NH3  (cytosol)
   Genes: k141_5323_2167_1712

Genes: k141_5323_2167_1712, k141_35299_3720_3133